One subsystem of PneurophiliaMK1 (maureencarey/paradigm), a genome-scale metabolic model of an organism or community that the file does not name: 19 reactions and 15 genes.
The model file names no subsystems; reactions are grouped by the subsystem or pathway that their identifiers have in BiGG, VMH, KEGG or MetaCyc, so a group may be only a fragment of its pathway.

- Alpha-D-glucose + ATP → ADP + Alpha-D-glucose 6 phosphate + H+ in the cytoplasm. Glucokinase/hexokinase (glc-A) (EC 2.7.1.1, 2.7.1.2), encoded by M153_2710002389-t31_1-p1.
- D-Glycerate 2-phosphate → H2O + Phosphoenolpyruvate in the cytoplasm. Enolase (EC 4.2.1.11), encoded by M153_21200012089-t31_1-p1.
- ADP + H+ + Phosphoenolpyruvate → ATP + Pyruvate in the cytoplasm. Pyruvate kinase (EC 2.7.1.40), encoded by M153_100058818-t31_1-p1.
- CoA + NAD+ + Pyruvate → Acetyl-CoA + CO2 + NADH in the cytoplasm. Pyruvate dehydrogenase (EC 1.2.1.51, 1.2.4.1, 1.8.1.4, 2.3.1.12), encoded by M153_1780006516-t31_1-p1 or M153_2350009583-t31_1-p1.
- ATP + D-Glucose → ADP + D-Glucose 6-phosphate + H+ in the cytoplasm. Hexokinase (D-glucose:ATP) (EC 2.7.1.1, 2.7.1.2), encoded by M153_2710002389-t31_1-p1.
- D-Glucose 6-phosphate → D-Fructose 6-phosphate in the cytoplasm. Glucose-6-phosphate isomerase (EC 5.3.1.9), encoded by M153_6470001780-t31_1-p1.
- ATP + D-Fructose 6-phosphate → ADP + D-Fructose 1,6-bisphosphate + H+ in the cytoplasm. Phosphofructokinase (EC 2.7.1.11), encoded by (M153_3910005435-t31_1-p1 and M153_3910005435-t31_1-p1) or M153_3910005435-t31_1-p1.
- D-Glycerate 2-phosphate → 3-Phospho-D-glycerate in the cytoplasm. Phosphoglycerate mutase (EC 5.4.2.1, 5.4.2.12, 5.4.2.11), encoded by M153_147730001-t31_1-p1 or M153_19600013693-t31_1-p1.
- 3-Phospho-D-glycerate + ATP → 3-Phospho-D-glyceroyl phosphate + ADP in the cytoplasm. Phosphoglycerate kinase (EC 2.7.2.3), encoded by M153_2100013203-t31_1-p1 or M153_82770001060-t31_1-p1.
- 3-Phospho-D-glyceroyl phosphate → 2 3 Disphospho D glycerate + H+ in the cytoplasm. Diphosphoglyceromutase (EC 5.4.2.4), encoded by M153_147730001-t31_1-p1.
- 3-Phospho-D-glyceroyl phosphate + ADP ⇌ 3-Phospho-D-glycerate + ATP in the cytoplasm. PGK (EC 2.7.2.3), no gene assigned.
- Ethanol + NADP+ → Acetaldehyde + H+ + NADPH in the cytoplasm. Alcohol dehydrogenase (ethanol, NADP) (EC 1.1.1.2, 1.1.1.71), encoded by M153_2100048694-t31_1-p1.
- ATP + D-Glucose → ADP + Beta D glucose 6 phosphate + H+ in the cytoplasm. Glucokinase (EC 2.7.1.2), encoded by M153_2710002389-t31_1-p1.
- ATP + D-Glucose 1-phosphate + H+ → ADPglucose + Diphosphate in the cytoplasm. Glucose-1-phosphate adenylyltransferase (EC 2.7.7.27), encoded by M153_1295900081-t31_1-p1.
- Beta-D-Fructose 1,6-bisphosphate → Dihydroxyacetone phosphate + Glyceraldehyde 3-phosphate in the cytoplasm. Fructose-bisphosphate aldolase, flagellar (EC 4.1.2.13), encoded by M153_7370004195-t31_1-p1.
- Dihydroxyacetone phosphate → Glyceraldehyde 3-phosphate in the cytoplasm. Triose-phosphate isomerase (EC 5.3.1.1), encoded by M153_2100013203-t31_1-p1.
- Glyceraldehyde 3-phosphate + NAD+ + Phosphate → 3-Phospho-D-glyceroyl phosphate + H+ + NADH in the cytoplasm. Glyceraldehyde-3-phosphate dehydrogenase (EC 1.2.1.59, 1.2.1.12), encoded by M153_5947000186-t31_1-p1.
- Beta-D-Fructose 1,6-bisphosphate → Dihydroxyacetone phosphate + Glyceraldehyde 3-phosphate in the cytoplasm. Fructose-bisphosphate aldolase, mitochondria (EC 4.1.2.13), encoded by M153_7370004195-t31_1-p1.
- Beta-D-Fructose 1,6-bisphosphate → Dihydroxyacetone phosphate + Glyceraldehyde 3-phosphate in the cytoplasm. Fructose-bisphosphate aldolase (EC 4.1.2.13), encoded by M153_7370004195-t31_1-p1.

Subsystem: Glycolysis / Gluconeogenesis